AGORA 1.03 Anaerococcus vaginalis ATCC 51170: Fatty acid synthesis
Organism: Anaerococcus vaginalis ATCC 51170
121 reactions and 4 genes.

1. 3-hydroxyacyl-[acyl-carrier-protein] dehydratase (n-C12:1) (3HAD121), EC 4.2.1.61
   (R)-3-hydroxy-cis-dodec-5-enoyl-[acyl-carrier protein] → H2O + trans-3-cis-5-dodecenoyl-[acyl-carrier protein]  (cytosol)

2. enoyl-[acyl-carrier-protein] reductase (NADH) (n-C12:1) (EAR121x), EC 1.3.1.9
   H+ + NADH + trans-3-cis-5-dodecenoyl-[acyl-carrier protein] → cis-dodec-5-enoyl-[acyl-carrier protein] (n-C12:1) + NAD+  (cytosol)

3. 3-oxoacyl-[acyl-carrier-protein] synthase (n-C14:1) (3OAS141), EC 2.3.1.41
   cis-dodec-5-enoyl-[acyl-carrier protein] (n-C12:1) + H+ + Malonyl-[acyl-carrier protein] → 3-oxo-cis-myristol-7-eoyl-[acyl-carrier protein] + acyl carrier protein + CO2  (cytosol)

4. acyl-[acyl-carrier-protein] synthetase  (n-C18:0) (AACPS6), EC 6.2.1.20
   acyl carrier protein + ATP + octadecanoate (n-C18:0) → AMP + Octadecanoyl-ACP (n-C18:0ACP) + Diphosphate  (cytosol)

5. acyl-[acyl-carrier-protein] synthetase  (n-C12:0) (AACPS7), EC 6.2.1.
   acyl carrier protein + ATP + laurate → AMP + Dodecanoyl-ACP (n-C12:0ACP) + Diphosphate  (cytosol)

6. 3-oxoacyl-[acyl-carrier-protein] synthase (n-C14:0) (3OAS140), EC 2.3.1.86
   Dodecanoyl-ACP (n-C12:0ACP) + H+ + Malonyl-[acyl-carrier protein] → 3-Oxotetradecanoyl-[acyl-carrier protein] + acyl carrier protein + CO2  (cytosol)

7. 3-oxoacyl-[acyl-carrier-protein] reductase (n-C14:0) (3OAR140), EC 1.1.1.100, 2.3.1.-, 2.3.1.85
   3-Oxotetradecanoyl-[acyl-carrier protein] + H+ + NADPH ⇌ (R)-3-Hydroxytetradecanoyl-[acyl-carrier protein] + NADP+  (cytosol)
   Genes: g.2788.peg.763

8. 3-hydroxyacyl-[acyl-carrier-protein] dehydratase (n-C14:0) (3HAD140), EC 2.3.1.-, 2.3.1.85, 2.3.1.86
   (R)-3-Hydroxytetradecanoyl-[acyl-carrier protein] → H2O + trans-Tetradec-2-enoyl-[acyl-carrier protein]  (cytosol)

9. enoyl-[acyl-carrier-protein] reductase (NADH) (n-C14:0) (EAR140x), EC 2.3.1.-
   H+ + NADH + trans-Tetradec-2-enoyl-[acyl-carrier protein] → Myristoyl-ACP (n-C14:0ACP) + NAD+  (cytosol)

10. 3-oxoacyl-[acyl-carrier-protein] synthase (n-C16:0) (3OAS160), EC 2.3.1.86
   H+ + Malonyl-[acyl-carrier protein] + Myristoyl-ACP (n-C14:0ACP) → 3-Oxohexadecanoyl-[acyl-carrier protein] + acyl carrier protein + CO2  (cytosol)

11. 3-oxoacyl-[acyl-carrier-protein] reductase (n-C16:0) (3OAR160), EC 1.1.1.100, 2.3.1.-, 2.3.1.85
   3-Oxohexadecanoyl-[acyl-carrier protein] + H+ + NADPH ⇌ R-3-hydroxypalmitoyl-[acyl-carrier protein] + NADP+  (cytosol)
   Genes: g.2788.peg.763

12. 3-hydroxyacyl-[acyl-carrier-protein] dehydratase (n-C16:0) (3HAD160), EC 2.3.1.-, 2.3.1.85, 2.3.1.86
   R-3-hydroxypalmitoyl-[acyl-carrier protein] → H2O + trans-Hexadec-2-enoyl-[acyl-carrier protein]  (cytosol)

13. enoyl-[acyl-carrier-protein] reductase (NADH) (n-C16:0) (EAR160x), EC 1.3.1.9
   H+ + NADH + trans-Hexadec-2-enoyl-[acyl-carrier protein] → NAD+ + Palmitoyl-ACP (n-C16:0ACP)  (cytosol)

14. 3-oxoacyl-[acyl-carrier-protein] synthase (n-C18:0) (3OAS180), EC 2.3.1.41
   H+ + Malonyl-[acyl-carrier protein] + Palmitoyl-ACP (n-C16:0ACP) → 3-Oxooctadecanoyl-[acyl-carrier protein] + acyl carrier protein + CO2  (cytosol)

15. 3-oxoacyl-[acyl-carrier-protein] reductase (n-C18:0) (3OAR180), EC 1.1.1.100
   3-Oxooctadecanoyl-[acyl-carrier protein] + H+ + NADPH ⇌ (R)-3-Hydroxyoctadecanoyl-[acyl-carrier protein] + NADP+  (cytosol)
   Genes: g.2788.peg.763

16. 3-hydroxyacyl-[acyl-carrier-protein] dehydratase (n-C18:0) (3HAD180), EC 2.3.1.-, 4.2.1.-, 4.2.1.61
   (R)-3-Hydroxyoctadecanoyl-[acyl-carrier protein] → H2O + trans-octadec-2-enoyl-[acyl-carrier protein]  (cytosol)

17. enoyl-[acyl-carrier-protein] reductase (NADH) (n-C18:0) (EAR180x), EC 1.3.1.9
   H+ + NADH + trans-octadec-2-enoyl-[acyl-carrier protein] → NAD+ + Octadecanoyl-ACP (n-C18:0ACP)  (cytosol)

18. 3-hydroxyacyl-[acyl-carrier-protein] dehydratase (n-C14:1) (3HAD141), EC 4.2.1.61
   (R)-3-hydroxy-cis-myristol-7-eoyl-[acyl-carrier protein] → H2O + trans-3-cis-7-myristoleoyl-[acyl-carrier protein]  (cytosol)

19. enoyl-[acyl-carrier-protein] reductase (NADH) (n-C14:1) (EAR141x), EC 1.3.1.9
   H+ + NADH + trans-3-cis-7-myristoleoyl-[acyl-carrier protein] → NAD+ + cis-tetradec-7-enoyl-[acyl-carrier protein] (n-C14:1)  (cytosol)

20. 3-oxoacyl-[acyl-carrier-protein] synthase (n-C16:1) (3OAS161), EC 2.3.1.41
   H+ + Malonyl-[acyl-carrier protein] + cis-tetradec-7-enoyl-[acyl-carrier protein] (n-C14:1) → 3-oxo-cis-palm-9-eoyl-[acyl-carrier protein] + acyl carrier protein + CO2  (cytosol)

21. 3-hydroxyacyl-[acyl-carrier-protein] dehydratase (n-C16:1) (3HAD161), EC 4.2.1.61
   (R)-3-hydroxy-cis-palm-9-eoyl-[acyl-carrier protein] → H2O + trans-3-cis-9-palmitoleoyl-[acyl-carrier protein]  (cytosol)

22. enoyl-[acyl-carrier-protein] reductase (NADH) (n-C16:1) (EAR161x), EC 1.3.1.9
   H+ + NADH + trans-3-cis-9-palmitoleoyl-[acyl-carrier protein] → cis-hexadec-9-enoyl-[acyl-carrier protein] (n-C16:1) + NAD+  (cytosol)

23. 3-oxoacyl-[acyl-carrier-protein] synthase (n-C18:1) (3OAS181), EC 2.3.1.179
   H+ + cis-hexadec-9-enoyl-[acyl-carrier protein] (n-C16:1) + Malonyl-[acyl-carrier protein] → 3-oxo-cis-vacc-11-enoyl-[acyl-carrier protein] + acyl carrier protein + CO2  (cytosol)

24. 3-hydroxyacyl-[acyl-carrier-protein] dehydratase (n-C18:1) (3HAD181), EC 4.2.1.61
   (R)-3-hydroxy-cis-vacc-11-enoyl-[acyl-carrier protein] → H2O + trans-3-cis-11-vacceoyl-[acyl-carrier protein]  (cytosol)

25. enoyl-[acyl-carrier-protein] reductase (NADH) (n-C18:1) (EAR181x), EC 1.3.1.9
   H+ + NADH + trans-3-cis-11-vacceoyl-[acyl-carrier protein] → NAD+ + cis-octadec-11-enoyl-[acyl-carrier protein] (n-C18:1)  (cytosol)

26. 10-methyl-3-oxo-undecanoyl-ACPNADP+ oxidoreductase (3OAR10M11)
   10-methyl-3-oxo-undecanoyl-ACP + H+ + NADPH ⇌ 10-methyl-3-hydroxy-undecanoyl-ACP + NADP+  (cytosol)
   Genes: g.2788.peg.763

27. 12-methyl-3-oxo-tridecanoyl-ACPNADP+ oxidoreductase (3OAR12M13)
   12-methyl-3-oxo-tridecanoyl-ACP + H+ + NADPH ⇌ 12-methyl-3-hydroxy-tridecanoyl-ACP + NADP+  (cytosol)
   Genes: g.2788.peg.763

28. 14-methyl-3-oxo-pentadecanoyl-ACPNADP+ oxidoreductase (3OAR14M15)
   14-methyl-3-oxo-pentadecanoyl-ACP + H+ + NADPH ⇌ 14-methyl-3-hydroxy-pentadecanoyl-ACP + NADP+  (cytosol)
   Genes: g.2788.peg.763

29. 3-oxoacyl-[acyl-carrier-protein] reductase (n-C4:0) (3OAR40), EC 1.1.1.100
   Acetoacetyl-ACP + H+ + NADPH ⇌ (3R)-3-Hydroxyacyl-[acyl-carrier protein] + NADP+  (cytosol)
   Genes: g.2788.peg.763

30. 3-hydroxyacyl-[acyl-carrier-protein] dehydratase (n-C4:0) (3HAD40), EC 4.2.1.58
   (3R)-3-Hydroxyacyl-[acyl-carrier protein] → But-2-enoyl-[acyl-carrier protein] + H2O  (cytosol)

31. enoyl-[acyl-carrier-protein] reductase (NADH) (n-C4:0) (EAR40x), EC 2.3.1.-
   But-2-enoyl-[acyl-carrier protein] + H+ + NADH → Butyryl-ACP (n-C4:0ACP) + NAD+  (cytosol)

32. 3-oxoacyl-[acyl-carrier-protein] synthase (n-C6:0) (3OAS60), EC 2.3.1.86
   Butyryl-ACP (n-C4:0ACP) + H+ + Malonyl-[acyl-carrier protein] → 3-Oxohexanoyl-[acyl-carrier protein] + acyl carrier protein + CO2  (cytosol)

33. 3-oxoacyl-[acyl-carrier-protein] reductase (n-C6:0) (3OAR60), EC 1.1.1.100, 2.3.1.-, 2.3.1.85
   3-Oxohexanoyl-[acyl-carrier protein] + H+ + NADPH ⇌ (R)-3-Hydroxyhexanoyl-[acyl-carrier protein] + NADP+  (cytosol)
   Genes: g.2788.peg.763

34. 3-hydroxyacyl-[acyl-carrier-protein] dehydratase (n-C6:0) (3HAD60), EC 2.3.1.-, 2.3.1.85, 2.3.1.86
   (R)-3-Hydroxyhexanoyl-[acyl-carrier protein] → H2O + trans-Hex-2-enoyl-[acyl-carrier protein]  (cytosol)

35. enoyl-[acyl-carrier-protein] reductase (NADH) (n-C6:0) (EAR60x), EC 2.3.1.-
   H+ + NADH + trans-Hex-2-enoyl-[acyl-carrier protein] → Hexanoyl-ACP (n-C6:0ACP) + NAD+  (cytosol)

36. 3-oxoacyl-[acyl-carrier-protein] synthase (n-C8:0) (3OAS80), EC 2.3.1.86
   H+ + Hexanoyl-ACP (n-C6:0ACP) + Malonyl-[acyl-carrier protein] → 3-Oxooctanoyl-[acyl-carrier protein] + acyl carrier protein + CO2  (cytosol)

37. 3-oxoacyl-[acyl-carrier-protein] reductase (n-C8:0) (3OAR80), EC 1.1.1.100, 2.3.1.-, 2.3.1.85
   3-Oxooctanoyl-[acyl-carrier protein] + H+ + NADPH ⇌ (R)-3-Hydroxyoctanoyl-[acyl-carrier protein] + NADP+  (cytosol)
   Genes: g.2788.peg.763

38. 3-hydroxyacyl-[acyl-carrier-protein] dehydratase (n-C8:0) (3HAD80), EC 2.3.1.-, 2.3.1.85, 2.3.1.86
   (R)-3-Hydroxyoctanoyl-[acyl-carrier protein] → H2O + trans-Oct-2-enoyl-[acyl-carrier protein]  (cytosol)

39. enoyl-[acyl-carrier-protein] reductase (NADH) (n-C8:0) (EAR80x), EC 2.3.1.-
   H+ + NADH + trans-Oct-2-enoyl-[acyl-carrier protein] → NAD+ + Octanoyl-ACP (n-C8:0ACP)  (cytosol)

40. 3-oxoacyl-[acyl-carrier-protein] synthase (n-C10:0) (3OAS100), EC 2.3.1.86
   H+ + Malonyl-[acyl-carrier protein] + Octanoyl-ACP (n-C8:0ACP) → 3-Oxodecanoyl-[acyl-carrier protein] + acyl carrier protein + CO2  (cytosol)

41. 3-oxoacyl-[acyl-carrier-protein] reductase (n-C10:0) (3OAR100), EC 1.1.1.100, 2.3.1.-, 2.3.1.85
   3-Oxodecanoyl-[acyl-carrier protein] + H+ + NADPH ⇌ (R)-3-Hydroxydecanoyl-[acyl-carrier protein] + NADP+  (cytosol)
   Genes: g.2788.peg.763

42. 3-hydroxyacyl-[acyl-carrier-protein] dehydratase (n-C10:0) (3HAD100), EC 2.3.1.-, 2.3.1.85, 2.3.1.86
   (R)-3-Hydroxydecanoyl-[acyl-carrier protein] → H2O + trans-Dec-2-enoyl-[acyl-carrier protein]  (cytosol)

43. enoyl-[acyl-carrier-protein] reductase (NADH) (n-C10:0) (EAR100x), EC 2.3.1.-
   H+ + NADH + trans-Dec-2-enoyl-[acyl-carrier protein] → Decanoyl-ACP (n-C10:0ACP) + NAD+  (cytosol)

44. 3-oxoacyl-[acyl-carrier-protein] synthase (n-C12:0) (3OAS120), EC 2.3.1.86
   Decanoyl-ACP (n-C10:0ACP) + H+ + Malonyl-[acyl-carrier protein] → 3-Oxododecanoyl-[acyl-carrier protein] + acyl carrier protein + CO2  (cytosol)

45. 3-oxoacyl-[acyl-carrier-protein] reductase (n-C12:0) (3OAR120), EC 1.1.1.100, 2.3.1.-, 2.3.1.85
   3-Oxododecanoyl-[acyl-carrier protein] + H+ + NADPH ⇌ (R)-3-Hydroxydodecanoyl-[acyl-carrier protein] + NADP+  (cytosol)
   Genes: g.2788.peg.763

46. 3-hydroxyacyl-[acyl-carrier-protein] dehydratase (n-C12:0) (3HAD120), EC 2.3.1.-, 2.3.1.85, 2.3.1.86
   (R)-3-Hydroxydodecanoyl-[acyl-carrier protein] → H2O + trans-Dodec-2-enoyl-[acyl-carrier protein]  (cytosol)

47. enoyl-[acyl-carrier-protein] reductase (NADH) (n-C12:0) (EAR120x), EC 2.3.1.-
   H+ + NADH + trans-Dodec-2-enoyl-[acyl-carrier protein] → Dodecanoyl-ACP (n-C12:0ACP) + NAD+  (cytosol)

48. 4-methyl-3-oxo-pentanoyl-ACPNADP+ oxidoreductase (3OAR4M5)
   4-methyl-3-oxo-pentanoyl-ACP + H+ + NADPH ⇌ 4-methyl-3-hydroxy-pentanoyl-ACP + NADP+  (cytosol)
   Genes: g.2788.peg.763

49. 6-methyl-3-oxo-heptanoyl-ACPNADP+ oxidoreductase (3OAR6M7)
   6-methyl-3-oxo-heptanoyl-ACP + H+ + NADPH ⇌ 6-methyl-3-hydroxy-heptanoyl-ACP + NADP+  (cytosol)
   Genes: g.2788.peg.763

50. 8-methyl-3-oxo-nonanoyl-ACPNADP+ oxidoreductase (3OAR8M9)
   8-methyl-3-oxo-nonanoyl-ACP + H+ + NADPH ⇌ 8-methyl-3-hydroxy-nonanoyl-ACP + NADP+  (cytosol)
   Genes: g.2788.peg.763

51. 3-oxoacyl-[acyl-carrier-protein] synthase (n-C12:1) (3OAS121), EC 2.3.1.41
   cis-dec-3-enoyl-[acyl-carrier protein] (n-C10:1) + H+ + Malonyl-[acyl-carrier protein] → 3-oxo-cis-dodec-5-enoyl-[acyl-carrier protein] + acyl carrier protein + CO2  (cytosol)

52. 3-methylbutanoyl-ACPmalonyl-[acyl-carrier-protein] C-acyltransferase (decarboxylating) (3OAS3M4)
   3-methylbutanoyl-ACP,isovaleryl-ACP + H+ + Malonyl-[acyl-carrier protein] → 5-methyl-3-oxo-hexanoyl-ACP + acyl carrier protein + CO2  (cytosol)
   Genes: unknown gene

53. 5-methyl-3-oxo-hexanoyl-ACPNADP+ oxidoreductase (3OAR5M6)
   5-methyl-3-oxo-hexanoyl-ACP + H+ + NADPH ⇌ 5-methyl-3-hydroxy-hexanoyl-ACP + NADP+  (cytosol)
   Genes: g.2788.peg.763

54. 5-methyl-3-hydroxy-hexanoyl-ACP hydro-lyase (3HAD5M6)
   5-methyl-3-hydroxy-hexanoyl-ACP → 5-methyl-trans-hex-2-enoyl-ACP + H2O  (cytosol)
   Genes: unknown gene

55. 5mthex2eACP[c][e]:nad[c]P+ oxidoreductase (A-specific) (EAR5M6)
   5-methyl-trans-hex-2-enoyl-ACP + H+ + NADPH → 5-methyl-hexanoyl-ACP + NADP+  (cytosol)
   Genes: unknown gene

56. 5-methyl-hexanoyl-ACPmalonyl-[acyl-carrier-protein] C-acyltransferase (decarboxylating) (3OAS5M6)
   5-methyl-hexanoyl-ACP + H+ + Malonyl-[acyl-carrier protein] → 7-methyl-3-oxo-octanoyl-ACP + acyl carrier protein + CO2  (cytosol)
   Genes: unknown gene

57. 7-methyl-3-oxo-octanoyl-ACPNADP+ oxidoreductase (3OAR7M8)
   7-methyl-3-oxo-octanoyl-ACP + H+ + NADPH ⇌ 7-methyl-3-hydroxy-octanoyl-ACP + NADP+  (cytosol)
   Genes: g.2788.peg.763

58. 7-methyl-3-hydroxy-octanoyl-ACP hydro-lyase (3HAD7M8)
   7-methyl-3-hydroxy-octanoyl-ACP → 7-methyl-trans-oct-2-enoyl-ACP + H2O  (cytosol)
   Genes: unknown gene

59. 7mtoct2eACP[c][e]:nad[c]P+ oxidoreductase (A-specific) (EAR7M8)
   7-methyl-trans-oct-2-enoyl-ACP + H+ + NADPH → 7-methyl-octanoyl-ACP + NADP+  (cytosol)
   Genes: unknown gene

60. 7-methyl-octanoyl-ACPmalonyl-[acyl-carrier-protein] C-acyltransferase (decarboxylating) (3OAS7M8)
   7-methyl-octanoyl-ACP + H+ + Malonyl-[acyl-carrier protein] → 9-methyl-3-oxo-decanoyl-ACP + acyl carrier protein + CO2  (cytosol)
   Genes: unknown gene

61. 9-methyl-3-oxo-decanoyl-ACPNADP+ oxidoreductase (3OAR9M10)
   9-methyl-3-oxo-decanoyl-ACP + H+ + NADPH ⇌ 9-methyl-3-hydroxy-decanoyl-ACP + NADP+  (cytosol)
   Genes: g.2788.peg.763

62. 9-methyl-3-hydroxy-decanoyl-ACP hydro-lyase (3HAD9M10)
   9-methyl-3-hydroxy-decanoyl-ACP → 9-methyl-trans-dec-2-enoyl-ACP + H2O  (cytosol)
   Genes: unknown gene

63. 9-methyl-trans-dec-2-enoyl-ACPNAD+ oxidoreductase (A-specific) (EAR9M10x)
   9-methyl-trans-dec-2-enoyl-ACP + H+ + NADH → 9-methyl-decanoyl-ACP + NAD+  (cytosol)
   Genes: unknown gene

64. 9-methyl-decanoyl-ACPmalonyl-[acyl-carrier-protein] C-acyltransferase (decarboxylating) (3OAS9M10)
   9-methyl-decanoyl-ACP + H+ + Malonyl-[acyl-carrier protein] → 11-methyl-3-oxo-dodecanoyl-ACP + acyl carrier protein + CO2  (cytosol)
   Genes: unknown gene

65. 11-methyl-3-oxo-dodecanoyl-ACPNADP+ oxidoreductase (3OAR11M12)
   11-methyl-3-oxo-dodecanoyl-ACP + H+ + NADPH ⇌ 11-methyl-3-hydroxy-dodecanoyl-ACP + NADP+  (cytosol)
   Genes: g.2788.peg.763

66. 11-methyl-3-hydroxy-dodecanoyl-ACP hydro-lyase (3HAD11M12)
   11-methyl-3-hydroxy-dodecanoyl-ACP → 11-methyl-trans-dodec-2-enoyl-ACP + H2O  (cytosol)
   Genes: unknown gene

67. 11-methyl-trans-dodec-2-enoyl-ACPNAD+ oxidoreductase (A-specific) (EAR11M12x)
   11-methyl-trans-dodec-2-enoyl-ACP + H+ + NADH → 11-methyl-dodecanoyl-ACP + NAD+  (cytosol)
   Genes: unknown gene

68. 11-methyl-dodecanoyl-ACPmalonyl-[acyl-carrier-protein] C-acyltransferase (decarboxylating) (3OAS11M12)
   11-methyl-dodecanoyl-ACP + H+ + Malonyl-[acyl-carrier protein] → 13-methyl-3-oxo-tetra-decanoyl-ACP + acyl carrier protein + CO2  (cytosol)
   Genes: unknown gene

69. 13-methyl-3-oxo-tetra-decanoyl-ACPNADP+ oxidoreductase (3OAR13M14)
   13-methyl-3-oxo-tetra-decanoyl-ACP + H+ + NADPH ⇌ 13-methyl-3-hydroxy-tetra-decanoyl-ACP + NADP+  (cytosol)
   Genes: g.2788.peg.763

70. 13-methyl-3-hydroxy-tetra-decanoyl-ACP hydro-lyase (3HAD13M14)
   13-methyl-3-hydroxy-tetra-decanoyl-ACP → 13-methyl-trans-tetra-dec-2-enoyl-ACP + H2O  (cytosol)
   Genes: unknown gene

71. 13-methyl-trans-tetra-dec-2-enoyl-ACPNAD+ oxidoreductase (A-specific) (EAR13M14x)
   13-methyl-trans-tetra-dec-2-enoyl-ACP + H+ + NADH → 13-methyl-tetra-decanoyl-ACP + NAD+  (cytosol)
   Genes: unknown gene

72. 13-methyl-tetra-decanoyl-ACPmalonyl-[acyl-carrier-protein] C-acyltransferase (decarboxylating) (3OAS13M14)
   13-methyl-tetra-decanoyl-ACP + H+ + Malonyl-[acyl-carrier protein] → 15-methyl-3-oxo-hexa-decanoyl-ACP + acyl carrier protein + CO2  (cytosol)
   Genes: unknown gene

73. 15-methyl-3-oxo-hexa-decanoyl-ACPNADP+ oxidoreductase (3OAR15M16)
   15-methyl-3-oxo-hexa-decanoyl-ACP + H+ + NADPH ⇌ 15-methyl-3-hydroxy-hexa-decanoyl-ACP + NADP+  (cytosol)
   Genes: g.2788.peg.763

74. 15-methyl-3-hydroxy-hexa-decanoyl-ACP hydro-lyase (3HAD15M16)
   15-methyl-3-hydroxy-hexa-decanoyl-ACP → 15-methyl-trans-hexa-dec-2-enoyl-ACP + H2O  (cytosol)
   Genes: unknown gene

75. 15mtpalm2eACP[c][e]:nad[c]P+ oxidoreductase (A-specific) (EAR15M16)
   15-methyl-trans-hexa-dec-2-enoyl-ACP + H+ + NADPH → 15-methyl-hexa-decanoyl-ACP + NADP+  (cytosol)
   Genes: unknown gene

76. 4-methyl-3-oxo-hexanoyl-ACPmalonyl-[acyl-carrier-protein] C-acyltransferase (decarboxylating) (3OAS4M3O6)
   2-methylbutanoyl-ACP,2-methylbutyryl-ACP + H+ + Malonyl-[acyl-carrier protein] → 4-methyl-3-oxo-hexanoyl-ACP + acyl carrier protein + CO2  (cytosol)
   Genes: unknown gene

77. 4-methyl-3-oxo-hexanoyl-ACPNADP+ oxidoreductase (3OAR4M6)
   4-methyl-3-oxo-hexanoyl-ACP + H+ + NADPH ⇌ 4-methyl-3-hydroxy-hexanoyl-ACP + NADP+  (cytosol)
   Genes: g.2788.peg.763

78. 4-methyl-3-hydroxy-hexanoyl-ACP hydro-lyase (3HAD4M6)
   4-methyl-3-hydroxy-hexanoyl-ACP → 4-methyl-trans-hex-2-enoyl-ACP + H2O  (cytosol)
   Genes: unknown gene

79. 4mthex2eACP[c][e]:nad[c]P+ oxidoreductase (A-specific) (EAR4M6)
   4-methyl-trans-hex-2-enoyl-ACP + H+ + NADPH → 4-methyl-hexanoyl-ACP + NADP+  (cytosol)
   Genes: unknown gene

80. 4-methyl-hexanoyl-ACPmalonyl-[acyl-carrier-protein] C-acyltransferase (decarboxylating) (3OAS4M6)
   4-methyl-hexanoyl-ACP + H+ + Malonyl-[acyl-carrier protein] → 6-methyl-3-oxo-octanoyl-ACP + acyl carrier protein + CO2  (cytosol)
   Genes: unknown gene

81. 6-methyl-3-oxo-octanoyl-ACPNADP+ oxidoreductase (3OAR6M8)
   6-methyl-3-oxo-octanoyl-ACP + H+ + NADPH ⇌ 6-methyl-3-hydroxy-octanoyl-ACP + NADP+  (cytosol)
   Genes: g.2788.peg.763

82. 6-methyl-3-hydroxy-octanoyl-ACP hydro-lyase (3HAD6M8)
   6-methyl-3-hydroxy-octanoyl-ACP → 6-methyl-trans-oct-2-enoyl-ACP + H2O  (cytosol)
   Genes: unknown gene

83. 6-methyl-trans-oct-2-enoyl-ACPNAD+ oxidoreductase (A-specific) (EAR6M8x)
   6-methyl-trans-oct-2-enoyl-ACP + H+ + NADH → 6-methyl-octanoyl-ACP + NAD+  (cytosol)
   Genes: unknown gene

84. 6-methyl-octanoyl-ACPmalonyl-[acyl-carrier-protein] C-acyltransferase (decarboxylating) (3OAS6M8)
   6-methyl-octanoyl-ACP + H+ + Malonyl-[acyl-carrier protein] → 8-methyl-3-oxo-decanoyl-ACP + acyl carrier protein + CO2  (cytosol)
   Genes: unknown gene

85. 8-methyl-3-oxo-decanoyl-ACPNADP+ oxidoreductase (3OAR8M10)
   8-methyl-3-oxo-decanoyl-ACP + H+ + NADPH ⇌ 8-methyl-3-hydroxy-decanoyl-ACP + NADP+  (cytosol)
   Genes: g.2788.peg.763

86. 8-methyl-3-hydroxy-decanoyl-ACP hydro-lyase (3HAD8M10)
   8-methyl-3-hydroxy-decanoyl-ACP → 8-methyl-trans-dec-2-enoyl-ACP + H2O  (cytosol)
   Genes: unknown gene

87. 8-methyl-trans-dec-2-enoyl-ACPNAD+ oxidoreductase (A-specific) (EAR8M10x)
   8-methyl-trans-dec-2-enoyl-ACP + H+ + NADH → 8-methyl-decanoyl-ACP + NAD+  (cytosol)
   Genes: unknown gene

88. 8-methyl-decanoyl-ACPmalonyl-[acyl-carrier-protein] C-acyltransferase (decarboxylating) (3OAS8M10)
   8-methyl-decanoyl-ACP + H+ + Malonyl-[acyl-carrier protein] → 10-methyl-3-oxo-dodecanoyl-ACP + acyl carrier protein + CO2  (cytosol)
   Genes: unknown gene

89. 10-methyl-3-oxo-dodecanoyl-ACPNADP+ oxidoreductase (3OAR10M12)
   10-methyl-3-oxo-dodecanoyl-ACP + H+ + NADPH ⇌ 10-methyl-3-hydroxy-dodecanoyl-ACP + NADP+  (cytosol)
   Genes: g.2788.peg.763

90. 10-methyl-3-hydroxy-dodecanoyl-ACP hydro-lyase (3HAD10M12)
   10-methyl-3-hydroxy-dodecanoyl-ACP → 10-methyl-trans-dodec-2-enoyl-ACP + H2O  (cytosol)
   Genes: unknown gene

91. 10mtddec2eACP[c][e]:nad[c]P+ oxidoreductase (A-specific) (EAR10M12)
   10-methyl-trans-dodec-2-enoyl-ACP + H+ + NADPH → 10-methyl-dodecanoyl-ACP + NADP+  (cytosol)
   Genes: unknown gene

92. 10-methyl-dodecanoyl-ACPmalonyl-[acyl-carrier-protein] C-acyltransferase (decarboxylating) (3OAS10M12)
   10-methyl-dodecanoyl-ACP + H+ + Malonyl-[acyl-carrier protein] → 12-methyl-3-oxo-tetra-decanoyl-ACP + acyl carrier protein + CO2  (cytosol)
   Genes: unknown gene

93. 12-methyl-3-oxo-tetra-decanoyl-ACPNADP+ oxidoreductase (3OAR12M14)
   12-methyl-3-oxo-tetra-decanoyl-ACP + H+ + NADPH ⇌ 12-methyl-3-hydroxy-tetra-decanoyl-ACP + NADP+  (cytosol)
   Genes: g.2788.peg.763

94. 12-methyl-3-hydroxy-tetra-decanoyl-ACP hydro-lyase (3HAD12M14)
   12-methyl-3-hydroxy-tetra-decanoyl-ACP → 12-methyl-trans-tetra-dec-2-enoyl-ACP + H2O  (cytosol)
   Genes: unknown gene

95. 12-methyl-trans-tetra-dec-2-enoyl-ACPNAD+ oxidoreductase (A-specific) (EAR12M14x)
   12-methyl-trans-tetra-dec-2-enoyl-ACP + H+ + NADH → 12-methyl-tetra-decanoyl-ACP + NAD+  (cytosol)
   Genes: unknown gene

96. 12-methyl-tetra-decanoyl-ACPmalonyl-[acyl-carrier-protein] C-acyltransferase (decarboxylating) (3OAS12M14)
   12-methyl-tetra-decanoyl-ACP + H+ + Malonyl-[acyl-carrier protein] → 14-methyl-3-oxo-hexa-decanoyl-ACP + acyl carrier protein + CO2  (cytosol)
   Genes: unknown gene

97. 14-methyl-3-oxo-hexa-decanoyl-ACPNADP+ oxidoreductase (3OAR14M16)
   14-methyl-3-oxo-hexa-decanoyl-ACP + H+ + NADPH ⇌ 14-methyl-3-hydroxy-hexa-decanoyl-ACP + NADP+  (cytosol)
   Genes: g.2788.peg.763

98. 14-methyl-3-hydroxy-hexa-decanoyl-ACP hydro-lyase (3HAD14M16)
   14-methyl-3-hydroxy-hexa-decanoyl-ACP → 14-methyl-trans-hexa-dec-2-enoyl-ACP + H2O  (cytosol)
   Genes: unknown gene

99. 14mtpalm2eACP[c][e]:nad[c]P+ oxidoreductase (A-specific) (EAR14M16)
   14-methyl-trans-hexa-dec-2-enoyl-ACP + H+ + NADPH → 14-methyl-hexa-decanoyl-ACP + NADP+  (cytosol)
   Genes: unknown gene

100. 3-hydroxyacyl-CoA ((R)-3-hydroxybutanoyl-CoA) (ECOAH1R)
   (R)-3-hydroxybutanoyl-CoA(4-) ⇌ crotonoyl-CoA(4-) + H2O  (cytosol)
   Genes: g.2788.peg.1358

101. 3-hydroxyacyl-CoA dehydratase (3-hydroxybutanoyl-CoA) (ECOAH1), EC 4.2.1.150, 4.2.1.17, 4.2.1.55
   (S)-3-hydroxybutanoyl-CoA(4-) ⇌ crotonoyl-CoA(4-) + H2O  (cytosol)

102. fatty-acid--CoA ligase (tetradecanoate) (FACOAL140)
   ATP + CoA + tetradecanoate (n-C14:0) ⇌ AMP + Diphosphate + Tetradecanoyl-CoA (n-C14:0CoA)  (cytosol)
   Genes: g.2788.peg.56

103. fatty-acid--CoA ligase (hexadecanoate) (FACOAL160), EC 6.2.1.3
   ATP + CoA + Hexadecanoate (n-C16:0) ⇌ AMP + Palmitoyl-CoA (n-C16:0CoA) + Diphosphate  (cytosol)
   Genes: g.2788.peg.56

104. Fatty-Acid- Coenzyme A Ligase (Hexadecenoate) (FACOAL161)
   ATP + CoA + Hexadecenoate (n-C16:1) ⇌ AMP + Hexadecenoyl-CoA (n-C16:1CoA) + Diphosphate  (cytosol)
   Genes: g.2788.peg.56

105. fatty-acid--CoA ligase (octadecanoate) (FACOAL180), EC 6.2.1.3
   ATP + CoA + octadecanoate (n-C18:0) ⇌ AMP + Diphosphate + Stearoyl-CoA (n-C18:0CoA)  (cytosol)
   Genes: g.2788.peg.56

106. fatty-acid--CoA ligase (octadecenoate) (FACOAL181)
   ATP + CoA + octadecenoate (n-C18:1) ⇌ AMP + Octadecenoyl-CoA (n-C18:1CoA) + Diphosphate  (cytosol)
   Genes: g.2788.peg.56

107. fatty-acid--CoA ligase (ANTEISO15) (FACOALAI15)
   ATP + CoA + Fatty acid (Anteiso-C15:0) ⇌ fa4coa,Anteiso-C15:0 CoA Anteisopentadecanoyl-CoA + AMP + Diphosphate  (cytosol)
   Genes: g.2788.peg.56

108. fatty-acid--CoA ligase (ANTEISO17) (FACOALAI17)
   ATP + CoA + Fatty acid (Anteiso-C17:0) ⇌ fa12coa,Anteiso-C17:0 CoA Anteisoheptadecanoyl-CoA + AMP + Diphosphate  (cytosol)
   Genes: g.2788.peg.56

109. fatty-acid--CoA ligase (ISO14) (FACOALI14)
   ATP + CoA + Fatty acid (Iso-C14:0) ⇌ AMP + fa1coa,Iso-C14:0 CoA Isotetradecanoyl-CoA + Diphosphate  (cytosol)
   Genes: g.2788.peg.56

110. fatty-acid--CoA ligase (ISO15) (FACOALI15)
   ATP + CoA + Fatty acid (Iso-C15:0) ⇌ AMP + fa3coa,Iso-C15:0 CoA Isopentadecanoyl-CoA + Diphosphate  (cytosol)
   Genes: g.2788.peg.56

111. fatty-acid--CoA ligase (ISO16) (FACOALI16)
   ATP + CoA + Fatty acid (iso-C16:0) ⇌ AMP + fa6coa,Iso-C16:0 CoA Isohexadecanoyl-CoA + Diphosphate  (cytosol)
   Genes: g.2788.peg.56

112. fatty-acid--CoA ligase (ISO17) (FACOALI17)
   ATP + CoA + Fatty acid (Iso-C17:0) ⇌ AMP + fa11coa, Iso-C17:0 CoA Isoheptadecanoyl-CoA + Diphosphate  (cytosol)
   Genes: g.2788.peg.56

113. 3-hydroxyacyl-CoA dehydrogenase (acetoacetyl-CoA) (HACD1), EC 1.1.1.35
   Acetoacetyl-CoA + H+ + NADH ⇌ (S)-3-hydroxybutanoyl-CoA(4-) + NAD+  (cytosol)
   Genes: (g.2788.peg.1702 and unknown gene) or g.2788.peg.1702

114. 3-hydroxyacyl-CoA dehydrogenase (3-oxohexanoyl-CoA) (HACD2), EC 1.1.1.211, 1.1.1.35
   3-Oxohexanoyl-CoA + H+ + NADH ⇌ (S)-3-Hydroxyhexanoyl-CoA + NAD+  (cytosol)
   Genes: (unknown gene and g.2788.peg.1702) or g.2788.peg.1702

115. 3-hydroxyacyl-CoA dehydrogenase (3-oxooctanoyl-CoA) (HACD3), EC 1.1.1.211, 1.1.1.35
   3-Oxooctanoyl-CoA + H+ + NADH ⇌ (S)-3-Hydroxyoctanoyl-CoA + NAD+  (cytosol)
   Genes: (unknown gene and g.2788.peg.1702) or g.2788.peg.1702

116. 3-hydroxyacyl-CoA dehydrogenase (3-oxodecanoyl-CoA) (HACD4), EC 1.1.1.211, 1.1.1.35
   3-Oxodecanoyl-CoA + H+ + NADH ⇌ (S)-3-Hydroxydecanoyl-CoA + NAD+  (cytosol)
   Genes: (unknown gene and g.2788.peg.1702) or g.2788.peg.1702

117. 3-hydroxyacyl-CoA dehydrogenase (3-oxododecanoyl-CoA) (HACD5), EC 1.1.1.211, 1.1.1.35
   3-Oxododecanoyl-CoA + H+ + NADH ⇌ (S)-3-Hydroxydodecanoyl-CoA + NAD+  (cytosol)
   Genes: (g.2788.peg.1702 and unknown gene) or g.2788.peg.1702

118. 3-hydroxyacyl-CoA dehydrogenase (3-oxotetradecanoyl-CoA) (HACD6), EC 1.1.1.211, 1.1.1.35
   3-Oxotetradecanoyl-CoA + H+ + NADH ⇌ (S)-3-Hydroxytetradecanoyl-CoA + NAD+  (cytosol)
   Genes: (unknown gene and g.2788.peg.1702) or g.2788.peg.1702

119. 3-hydroxyacyl-CoA dehydrogenase (3-oxohexadecanoyl-CoA) (HACD7), EC 1.1.1.211, 1.1.1.35
   3-oxopalmitoyl-CoA(4-) + H+ + NADH ⇌ (S)-3-Hydroxyhexadecanoyl-CoA + NAD+  (cytosol)
   Genes: (unknown gene and g.2788.peg.1702) or g.2788.peg.1702

120. 3-hydroxyacyl-CoA dehydrogenase (2-Methylacetoacetyl-CoA) (HACD9), EC 1.1.1.178, 1.1.1.35
   (2S,3S)-3-hydroxy-2-methylbutanoyl-CoA(4-) + NAD+ ⇌ 2-methylacetoacetyl-CoA(4-) + H+ + NADH  (cytosol)
   Genes: (g.2788.peg.1702 and unknown gene) or g.2788.peg.1702

121. 3-hydroxyadipyl-CoA dehydrogenase (NADH) (HADPCOADH3), EC 1.1.1.157, 1.1.1.35
   (3S)-3-Hydroxyadipyl-CoA + NAD+ → H+ + NADH + 3-Oxoadipyl-CoA  (cytosol)
   Genes: (unknown gene and g.2788.peg.1702) or g.2788.peg.1702